# Nitrogen cycle - Metabacillus litoralis
KEGG pathway mlit01310
Organism: Metabacillus litoralis (Prokaryotes > Bacteria > Bacilli > Metabacillus)
Genes are placed on KEGG's reference pathway by orthology. The organism may not use every step.
Class: Pathway map

[Assimilatory nitrate reduction, nitrate => ammonia (module M00531, complete in this genome)]
1) Nitrate => Nitrite. Nitrite + Acceptor + H2O <=> Nitrate + Reduced acceptor (R00798, EC 1.7.99.-). Catalysed by assimilatory nitrate reductase catalytic subunit: KDJ21_005940.
2) Nitrite => Ammonia. Ammonia + 3 NAD+ + 2 H2O <=> Nitrite + 3 NADH + 3 H+ (R00787, EC 1.7.1.4). Catalysed by nitrite reductase [NAD(P)H] small subunit: nirD (KDJ21_005960); nitrite reductase [NAD(P)H] large subunit: nirB (KDJ21_005935), nirB (KDJ21_005955). Alternatively: Ammonia + 3 NADP+ + 2 H2O <=> Nitrite + 3 NADPH + 3 H+ (R00789, EC 1.7.1.4). Catalysed by nitrite reductase [NAD(P)H] small subunit: nirD; nitrite reductase [NAD(P)H] large subunit: nirB.

[Modules complete in this genome]
- Assimilatory nitrate reduction, nitrate => ammonia (M00531)
